AGORA2 Acinetobacter baumannii ATCC 19606: Unassigned
Organism: Acinetobacter baumannii ATCC 19606
5 reactions and 4 genes.

1. Propanoate:CoA ligase (AMP-forming) irreversible
   ATP + H+ + Propionate -> Propinol adenylate + Diphosphate  (cytosol)
   Genes: DJ41_RS10300

2. Propinol Adenylate:Coa Ligase (AMP-Forming) Ec:6.2.1.17 Ec:6.2.1.1
   Propinol adenylate + CoA <-> AMP + H+ + Propanoyl-CoA  (cytosol)
   Genes: DJ41_RS10300

3. ATP:(R)-Glycerate 3-Phosphotransferase Ec:2.7.1.31
   ATP + D-glycerate -> 3-Phospho-D-glycerate + ADP + H+  (cytosol)
   Genes: DJ41_RS13995

4. Isocitrate:NADP+ Oxidoreductase (Decarboxylating) Ec:1.1.1.42
   Isocitrate + NADP+ <-> oxalatosuccinate(3-) + H+ + NADPH  (cytosol)
   Genes: DJ41_RS14650 or DJ41_RS14640

5. Oxalosuccinate:NADP+ Oxidoreductase (Decarboxylating) Ec:1.1.1.42
   oxalatosuccinate(3-) + H+ -> 2-Oxoglutarate + CO2  (cytosol)
   Genes: DJ41_RS14640 or DJ41_RS14650